Galactose metabolism in an organism or community that the file does not name
Subsystem of models (egreen18/LrGG_GEM), a genome-scale metabolic model of an organism or community that the file does not name. It holds 11 reactions and 24 genes.
The model file names no subsystems; reactions are grouped by the subsystem or pathway that their identifiers have in BiGG, VMH, KEGG or MetaCyc, so a group may be only a fragment of its pathway.

reaction | equation | compartment | EC | gene rule | PMID
ATP:D-tagatose-6-phosphate 1-phosphotransferase | ATP + D-Tagatose 6-phosphate <-> H+ + ADP + D-Tagatose 1,6-biphosphate | cytosol | 2.7.1.11, 2.7.1.56, 2.7.1.144 | G_LGG_RS01630 [LGG_RS01630] and G_LGG_RS03130 [LGG_RS03130] and G_LGG_RS12650 [LGG_RS12650] and G_LGG_RS06505 [LGG_RS06505] | -
UDPglucose 4-epimerase | UDP-glucose <-> UDP-galactose | cytosol | 5.1.3.2 | G_LGG_RS03080 [LGG_RS03080] | -
UDP-D-galactopyranose furanomutase | UDP-galactose <-> UDP-D-galacto-1,4-furanose | cytosol | 5.4.99.9 | G_LGG_RS09870 [LGG_RS09870] | -
UTP:alpha-D-galactose-1-phosphate uridylyltransferase | UTP + D-Galactose 1-phosphate <-> PPi + UDP-galactose | cytosol | 2.7.7.10 | G_LGG_RS03085 [LGG_RS03085] | -
a-galactosidase (stachyose) | H2O + Stachyose -> Galactose + Melitose | cytosol | 3.2.1.22 | G_LGG_RS14470 [LGG_RS14470] and G_LGG_RS14205 [LGG_RS14205] and G_LGG_RS15020 [LGG_RS15020] and G_LGG_RS15455 [LGG_RS15455] and G_LGG_RS15010 [LGG_RS15010] and G_LGG_RS15275 [LGG_RS15275] and G_LGG_RS14480 [LGG_RS14480] and G_LGG_RS14680 [LGG_RS14680] and G_LGG_RS14865 [LGG_RS14865] and G_LGG_RS15190 [LGG_RS15190] and G_LGG_RS15100 [LGG_RS15100] and G_LGG_RS15415 [LGG_RS15415] | -
melibiose galactohydrolase | H2O + Melibiose <-> D-Glucose + Galactose | cytosol | 3.2.1.22 | G_LGG_RS14470 [LGG_RS14470] and G_LGG_RS14205 [LGG_RS14205] and G_LGG_RS15020 [LGG_RS15020] and G_LGG_RS15455 [LGG_RS15455] and G_LGG_RS15010 [LGG_RS15010] and G_LGG_RS15275 [LGG_RS15275] and G_LGG_RS14480 [LGG_RS14480] and G_LGG_RS14680 [LGG_RS14680] and G_LGG_RS14865 [LGG_RS14865] and G_LGG_RS15190 [LGG_RS15190] and G_LGG_RS15100 [LGG_RS15100] and G_LGG_RS15415 [LGG_RS15415] | -
ATP:D-galactose 1-phosphotransferase | ATP + Galactose <-> H+ + ADP + D-Galactose 1-phosphate | cytosol | 2.7.1.6 | G_LGG_RS07165 [LGG_RS07165] and G_LGG_RS03075 [LGG_RS03075] | -
Raffinose galactohydrolase | H2O + Melitose -> Galactose + Sucrose | cytosol | 3.2.1.22 | G_LGG_RS14470 [LGG_RS14470] and G_LGG_RS14205 [LGG_RS14205] and G_LGG_RS15020 [LGG_RS15020] and G_LGG_RS15455 [LGG_RS15455] and G_LGG_RS15010 [LGG_RS15010] and G_LGG_RS15275 [LGG_RS15275] and G_LGG_RS14480 [LGG_RS14480] and G_LGG_RS14680 [LGG_RS14680] and G_LGG_RS14865 [LGG_RS14865] and G_LGG_RS15190 [LGG_RS15190] and G_LGG_RS15100 [LGG_RS15100] and G_LGG_RS15415 [LGG_RS15415] | -
sucrose glucohydrolase | H2O + Sucrose -> D-Glucose + D-Fructose | cytosol | 3.2.1.10, 3.2.1.20, 3.2.1.48 | G_LGG_RS10130 [LGG_RS10130] and G_LGG_RS12890 [LGG_RS12890] | -
Lactose 6-phosphate 6-phosphogalactohydrolase | H2O + Lactose-6-phosphate -> beta-D-Glucose + 6-Phospho-D-galactose | cytosol | 3.2.1.85 | G_LGG_RS03065 [LGG_RS03065] | -
rxn03838 | H2O + Manninotriose -> Galactose + Melibiose | cytosol | 3.2.1.22 | G_LGG_RS14470 [LGG_RS14470] and G_LGG_RS14205 [LGG_RS14205] and G_LGG_RS15020 [LGG_RS15020] and G_LGG_RS15455 [LGG_RS15455] and G_LGG_RS15010 [LGG_RS15010] and G_LGG_RS15275 [LGG_RS15275] and G_LGG_RS14480 [LGG_RS14480] and G_LGG_RS14680 [LGG_RS14680] and G_LGG_RS14865 [LGG_RS14865] and G_LGG_RS15190 [LGG_RS15190] and G_LGG_RS15100 [LGG_RS15100] and G_LGG_RS15415 [LGG_RS15415] | -